glycerolipid metabolism in Arabidopsis thaliana
Subsystem of Model Exported from COBRA Toolbox (emilpaulitz/PCM), a genome-scale metabolic model of Arabidopsis thaliana. It holds 5 reactions and 8 genes.

1. glycerol:NAD+ oxidoreductase, EC 1.1.1.21, 1.1.1.72
   NAD+ + Glycerol -> NADH + H+, proton + D-Glyceraldehyde  (chloroplast)
   Genes: GRMZM2G059314_T07.CDS or GRMZM2G059314_T01.CDS or GRMZM2G059314_T05.CDS or GRMZM2G059314_T02.CDS
   Note: Evidence and GPR from Uniprot or BRENDA

2. UDP-sulfoquinovose synthase, EC 3.13.1.1
   UDP-Glucose + H+, proton + Sulfite -> H2O, water + UDP-6-sulfoquinovose  (chloroplast)
   Genes: H0E87_011965

3. D-glyceraldehyde:NAD+ oxidoreductase, EC 1.2.1.3
   H2O, water + NAD+ + D-Glyceraldehyde -> NADH + 2 H+, proton + Glycerate  (chloroplast)
   Genes: ALDH3I1 [At4g34240]
   Note: Imported from aragem model, gpr from Uniprot

4. ATP:glycerol 3-phosphotransferase, EC 2.7.1.30
   Adenosine 5-triphosphate + Glycerol <-> Adenosine 5-diphosphate + H+, proton + sn-Glycerol 3-phosphate  (chloroplast)
   Genes: Potri.009G122300 or Potri.003G030900
   Note: Evidence and GPR from Uniprot or BRENDA

5. glycerol:NADP+ oxidoreductase, EC 1.1.1.2, 1.1.1.21, 1.1.1.372, 1.1.1.72
   NADP+ + Glycerol -> NADPH + H+, proton + D-Glyceraldehyde  (chloroplast)
   Genes: GRMZM2G059314_T07.CDS or GRMZM2G059314_T01.CDS or GRMZM2G059314_T05.CDS or GRMZM2G059314_T02.CDS
   Note: Evidence and GPR from Uniprot or BRENDA